Protein export - Serratia plymuthica 4Rx13
KEGG pathway srl03060
Organism: Serratia plymuthica 4Rx13 (Prokaryotes > Bacteria > Enterobacteria > Serratia)
Derived from the reference map by orthology, which does not show that the pathway is active here.
Class: Genetic Information Processing > Folding, sorting and degradation

[Genes]
  secY (SOD_c43340): protein translocase subunit SecY [K03076]
  secE (SOD_c02310): preprotein translocase subunit SecE [K03073]
  secG (SOD_c03600): protein-export membrane protein SecG [K03075]
  secD (SOD_c09080): protein translocase subunit SecD [K03072]
  secF (SOD_c09090): protein translocase subunit SecF [K03074]
  yajC (SOD_c09070): UpF0092 membrane protein YajC [K03210]
  yidC (SOD_c47400): membrane protein insertase YidC [K03217]
  secA (SOD_c06360): protein translocase subunit SecA [K03070; EC 7.4.2.8]
  secB (SOD_c46280): protein-export protein SecB [K03071]
  secM (SOD_c06350): secretion monitor [K13301]
  ffh (SOD_c07220): signal recognition particle protein Ffh [K03106; EC 3.6.5.4]
  ftsY (SOD_c01730): signal recognition particle receptor FtsY [K03110]
  tatA (SOD_c02020): Sec-independent protein translocase protein TatA [K03116]
  tatB (SOD_c02030): Sec-independent protein translocase protein TatB [K03117]
  tatC (SOD_c02040): Sec-independent protein translocase protein TatC [K03118]
  SOD_c10600: twin arginine translocase protein [K03425]
  lepB (SOD_c36420): signal peptidase I [K03100; EC 3.4.21.89]
  lspA (SOD_c05710): lipoprotein signal peptidase LspA [K03101; EC 3.4.23.36]
